One subsystem of AGORA2 Escherichia coli P02997067 6, a genome-scale metabolic model of Escherichia coli P02997067 6, version 2.01: 6 reactions and 3 genes.

reaction | equation | compartment | EC | gene rule | PMID
carbamate hydro-lyase | Cyanate + H2O → Carbamate | cytosol | 4.2.1.104 | ECP029970676_RS04090 | -
carbamate hydro-lyase | Carbamate + 2 H+ ⇌ CO2 + Ammonium | cytosol | 4.2.1.104 | ECP029970676_RS04090 | -
Cyanate C-N-lyase | Cyanate + H+ + Bicarbonate ⇌ Carbamate + CO2 | cytosol | - | ECP029970676_RS04090 | -
nitric oxide dioxygenase | NADH + 2 Nitric oxide + 2 O2 → H+ + NAD+ + 2 Nitrate | cytosol | 1.14.12.17 | 1116131.3.3431_88.peg | -
nitric oxide dioxygenase | NADPH + 2 Nitric oxide + 2 O2 → H+ + NADP+ + 2 Nitrate | cytosol | 1.14.12.17 | 1116131.3.3431_88.peg | -
Ureidoglycolate hydrolase | H2O + 2 H+ + (-)-Ureidoglycolate → CO2 + glyoxylate + 2 Ammonium | cytosol | 3.5.3.19 | ECP029970676_RS04970 | -

Genes: ECP029970676_RS04090, 1116131.3.3431_88.peg, ECP029970676_RS04970

Subsystem: Nitrogen metabolism